Pentose phosphate pathway in Fusobacterium nucleatum subsp. nucleatum
Subsystem of 76856.6 (emmamglass/PATHGENN), a genome-scale metabolic model of Fusobacterium nucleatum subsp. nucleatum. It holds 10 reactions and 13 genes.
The model file names no subsystems; reactions are grouped by the subsystem or pathway that their identifiers have in BiGG, VMH, KEGG or MetaCyc, so a group may be only a fragment of its pathway.
Gene identifiers with a prefix, such as fnu:FN0559, appear to be sequence matches in KEGG and can belong to other species.

1. Phosphoglucomutase, EC 5.4.2.2, 5.4.2.7
   Ribose 1-phosphate <-> alpha-D-Ribose 5-phosphate  (cytosol)
   Genes: fnu:FN0559 or scou:SCORR_v1c07590

2. Transketolase, EC 2.2.1.1
   D-Xylulose5-phosphate + alpha-D-Ribose 5-phosphate <-> Glyceraldehyde3-phosphate + Sedoheptulose7-phosphate  (cytosol)
   Genes: fnu:FN0295 or fnu:FN0294

3. D-Fructose 6-phosphate:D-glyceraldehyde-3-phosphate glycolaldehyde transferase, EC 2.2.1.1
   D-Xylulose5-phosphate + D-Erythrose4-phosphate <-> Glyceraldehyde3-phosphate + 6-O-phosphonato-beta-D-fructofuranose  (cytosol)
   Genes: fnu:FN0295 or fnu:FN0294

4. Phosphogluconate Dehydrogenase (Decarboxylating), EC 1.1.1.351, 1.1.1.44
   6-Phospho-D-gluconate + NADP <-> NADPH + CO2 + D-Ribulose5-phosphate  (cytosol)
   Genes: snu:SPNA45_01674

5. 5-phosphoribose isomerase, EC 5.3.1.6
   ribose-5-phosphate <-> D-Ribulose5-phosphate  (cytosol)
   Genes: pcay:FRD00_24375 or fnu:FN1874

6. Erythrose-4-Phosphate Epimerase, EC 5.1.3.1
   D-Ribulose5-phosphate <-> D-Xylulose5-phosphate  (cytosol)
   Genes: fnu:FN0680

7. Ribokinase, EC 2.7.1.15
   D-Ribose + ATP <-> ADP + H+ + ribose-5-phosphate  (cytosol)
   Genes: sod:Sant_2358 or blau:DQQ01_03490 or pvg:CRN77_11395

8. 5-phosphoribose pyrophosphorylase, EC 2.7.6.1
   ATP + ribose-5-phosphate <-> AMP + H+ + PRPP  (cytosol)
   Genes: fnu:FN1992

9. Deoxyribokinase, EC 2.7.1.15
   deoxyribose-5-phosphate + ADP + H+ <-> Thyminose + ATP  (cytosol)
   Genes: sod:Sant_2358 or blau:DQQ01_03490 or pvg:CRN77_11395

10. ATP:2-dehydro-3-deoxy-D-gluconate 6-phosphotransferase, EC 2.7.1.45
   ATP + 2-keto-3-deoxygluconate <-> 2-Dehydro-3-deoxy-D-galactonate 6-phosphate + ADP + H+  (cytosol)
   Genes: llp:GH975_03455